Alternate Carbon Metabolism in Escherichia coli str. K-12 substr. MG1655
Subsystem of REL (aakashsur/AG3C), a genome-scale metabolic model of Escherichia coli str. K-12 substr. MG1655. It holds 179 reactions and 158 genes.

- H+ + Nicotinamide adenine dinucleotide - reduced + 2-Dehydro-D-gluconate => Nicotinamide adenine dinucleotide + D-Gluconate in the cytosol. _2-dehydro-D-gluconate reductase (NADH), encoded by ghrB.
- Nicotinamide adenine dinucleotide phosphate - reduced + H+ + 5-Dehydro-D-gluconate <=> Nicotinamide adenine dinucleotide phosphate + D-Gluconate in the cytosol. _5-dehydro-D-gluconate reductase (EC 1.1.1, 1.1.1.69), encoded by idnO.
- D-Gluconate + ATP => ADP + 6-Phospho-D-gluconate + H+ in the cytosol. gluconokinase (EC 2.7.1.12), encoded by (gntK) or (idnK).
- H+ + Nicotinamide adenine dinucleotide phosphate - reduced + 2-Dehydro-D-gluconate => Nicotinamide adenine dinucleotide phosphate + D-Gluconate in the cytosol. _2-dehydro-D-gluconate reductase (NADPH) (EC 1.1.1.215), encoded by ghrB.
- O2 + 3-hydroxycinnamic acid + Nicotinamide adenine dinucleotide - reduced + H+ => H2O + Nicotinamide adenine dinucleotide + 2,3-dihydroxicinnamic acid in the cytosol. _3-hydroxycinnamate hydroxylase (EC 1.14.13.127), encoded by mhpA.
- O2 + 2,3-dihydroxicinnamic acid => H+ + 2-hydroxy-6-ketononatrienedioate in the cytosol. _2,3-dihydroxycinnamate 1,2-dioxygenase (EC 1.13.11.16), encoded by mhpB.
- H2O + 2-hydroxy-6-ketononatrienedioate => 2-Oxopent-4-enoate + H+ + Fumarate in the cytosol. _2-hydroxy-6-ketononotrienedioate hydrolase (EC 3.7.1.14), encoded by mhpC.
- H2O + 2-Oxopent-4-enoate => 4-Hydroxy-2-oxopentanoate in the cytosol. _2-oxopent-4-enoate hydratase (EC 4.2.1.80), encoded by mhpD.
- 4-Hydroxy-2-oxopentanoate => Pyruvate + Acetaldehyde in the cytosol. _4-hydroxy-2-oxopentanoate aldolase (EC 4.1.2, 4.1.2.n4, 4.1.3.39), encoded by mhpE.
- H2O + Acetaldehyde + Nicotinamide adenine dinucleotide => Nicotinamide adenine dinucleotide - reduced + Acetate + 2 H+ in the cytosol. aldehyde dehydrogenase (acetaldehyde, NAD) (EC 1.2.1.3, 1.2.1.5), encoded by puuC.
- Nicotinamide adenine dinucleotide phosphate + Acetaldehyde + H2O => Nicotinamide adenine dinucleotide phosphate - reduced + 2 H+ + Acetate in the cytosol. aldehyde dehydrogenase (acetaldehyde, NADP) (EC 1.2.1.-, 1.2.1.4, 1.2.1.5), encoded by aldB.
- 2-Dehydro-3-deoxy-D-galactonate 6-phosphate <=> Glyceraldehyde 3-phosphate + Pyruvate in the cytosol. _2-dehydro-3-deoxy-6-phosphogalactonate aldolase (EC 4.1.2.21, 4.1.2.55), encoded by dgoA.
- D-Tagatose 1,6-biphosphate <=> Glyceraldehyde 3-phosphate + Dihydroxyacetone phosphate in the cytosol. Tagatose-bisphosphate aldolase (EC 4.1.2.40), encoded by (kbaY and kbaZ) or (gatY and gatZ).
- L-Fuculose 1-phosphate <=> L-Lactaldehyde + Dihydroxyacetone phosphate in the cytosol. L-fuculose 1-phosphate aldolase (EC 4.1.2.17), encoded by (ygbL) or (fucA).
- Nicotinamide adenine dinucleotide phosphate + Glycerol 3-phosphate <=> Nicotinamide adenine dinucleotide phosphate - reduced + Dihydroxyacetone phosphate + H+ in the cytosol. glycerol-3-phosphate dehydrogenase (NADP) (EC 1.1.1.94), encoded by gpsA.
- L-Rhamnulose 1-phosphate <=> L-Lactaldehyde + Dihydroxyacetone phosphate in the cytosol. Rhamnulose-1-phosphate aldolase (EC 4.1.2.19), encoded by rhaD.
- H2O + Nicotinamide adenine dinucleotide + L-Lactaldehyde => 2 H+ + L-Lactate + Nicotinamide adenine dinucleotide - reduced in the cytosol. lactaldehyde dehydrogenase (EC 1.2.1.22), encoded by aldA.
- L-Lactaldehyde + H+ + Nicotinamide adenine dinucleotide - reduced <=> Nicotinamide adenine dinucleotide + (S)-Propane-1,2-diol in the cytosol. lacaldehyde reductase (S-propane-1,2-diol forming) (EC 1.1.1.77), encoded by fucO.
- methylisocitrate <=> Pyruvate + Succinate in the cytosol. methylisocitrate lyase (EC 4.1.3.30), encoded by prpB.
- Propanoyl-CoA + Succinate => Propionate (n-C3:0) + Succinyl-CoA in the cytosol. Propanoyl-CoA: succinate CoA-transferase (EC 2.8.3.1), encoded by scpC.
- Propionate (n-C3:0) + Coenzyme A + ATP => Propanoyl-CoA + Phosphate + ADP in the cytosol. acetate-CoA ligase (ADP-forming) (EC 6.2.1.13), encoded by prpE.
- H2O + Propanoyl-CoA + Oxaloacetate => 2-Methylcitrate + H+ + Coenzyme A in the cytosol. _2-methylcitrate synthase (EC 2.3.3.5), encoded by prpC.
- 2-Methylcitrate => H2O + cis-2-Methylaconitate in the cytosol. _2-methylcitrate dehydratase (EC 4.2.1.79), encoded by prpD.
- H2O + cis-2-Methylaconitate => methylisocitrate in the cytosol. _2-methylisocitrate dehydratase, encoded by acnB.
- Phosphate + Propanoyl-CoA => Propanoyl phosphate + Coenzyme A in the cytosol. Phosphate acetyltransferase (EC 2.3.1.222, 2.3.1.8), encoded by pta.
- Propanoyl phosphate + ADP <=> Propionate (n-C3:0) + ATP in the cytosol. Propionate kinase (EC 2.7.2.15), encoded by tdcD.
- Succinyl-CoA => (R)-Methylmalonyl-CoA in the cytosol. Methylmalonyl-CoA mutase (EC 5.4.99.2), encoded by scpA.
- (R)-Methylmalonyl-CoA <=> (S)-Methylmalonyl-CoA in the cytosol. methylmalonyl-CoA epimerase (EC 5.1.99.1), no gene assigned.
- (S)-Methylmalonyl-CoA + H+ => CO2 + Propanoyl-CoA in the cytosol. Methylmalonyl-CoA decarboxylase (EC 4.1.1.41, 4.1.1.9), encoded by scpB.
- Nicotinamide adenine dinucleotide - reduced + 3-(3-hydroxy-phenyl)propionate + O2 + H+ => H2O + Nicotinamide adenine dinucleotide + 3-(2,3-Dihydroxyphenyl)propanoate in the cytosol. _3-(3-hydroxy-phenyl)propionate hydroxylase (EC 1.14.13.127), encoded by mhpA.
- 3-(2,3-Dihydroxyphenyl)propanoate + O2 => H+ + 2-Hydroxy-6-oxonona-2,4-diene-1,9-dioate in the cytosol. _2,3-dihydroxypheylpropionate 1,2-dioxygenase (EC 1.13.11.16), encoded by mhpB.
- H2O + 2-Hydroxy-6-oxonona-2,4-diene-1,9-dioate => 2-Oxopent-4-enoate + H+ + Succinate in the cytosol. _2-hydroxy-6-ketonona-2,4-dienedioic acid hydrolase (EC 3.7.1.14), encoded by mhpC.
- D-Ribulose 5-phosphate <=> D-Arabinose 5-phosphate in the cytosol. arabinose-5-phosphate isomerase (EC 5.3.1.13), encoded by (kdsD) or (gutQ).
- 1,4-alpha-D-glucan => Maltohexaose in the periplasm. alpha-amylase (periplasm), encoded by malS.
- H2O + Arbutin 6-phosphate => Hydroquinone + D-Glucose 6-phosphate in the cytosol. Arbutin 6-phosphate glucohydrolase (EC 3.2.1.86), encoded by bglA.
- fructoselysine Phosphate + H2O <=> D-Glucose 6-phosphate + L-Lysine in the cytosol. Fructoselysine phosphate deglycase, encoded by frlB.
- D-Glucose 1-phosphate <=> D-Glucose 6-phosphate in the cytosol. phosphoglucomutase (EC 5.4.2.2, 5.4.2.5, 5.4.2.8), encoded by (pgm) or (yqaB).
- UDPglucose + D-Glucose 6-phosphate => UDP + alpha,alpha'-Trehalose 6-phosphate + H+ in the cytosol. alpha,alpha-trehalose-phosphate synthase (UDP-forming) (EC 2.4.1.15), encoded by otsA.
- alpha,alpha'-Trehalose 6-phosphate + H2O => D-Glucose 6-phosphate + D-Glucose in the cytosol. trehalose-6-phosphate hydrolase (EC 3.2.1.122, 3.2.1.93), encoded by treC.
- Acetyl-CoA + D-Glucose <=> Coenzyme A + 6-Acetyl-D-glucose in the cytosol. D-glucose O-acetyltransferase (EC 2.3.1.79), encoded by maa.
- D-Glucose <=> D-Fructose in the cytosol. xylose isomerase (EC 5.3.1.5), encoded by xylA.
- D-Fructose + ATP => ADP + H+ + D-Fructose 6-phosphate in the cytosol. hexokinase (D-fructose:ATP) (EC 2.7.1.1, 2.7.1.4), encoded by mak.
- Allulose 6-phosphate <=> D-Fructose 6-phosphate in the cytosol. Allulose 6-phosphate epimerase (EC 5.1.3, 5.1.3.-), encoded by alsE.
- H2O + D-Fructose 6-phosphate => D-Fructose + Phosphate in the cytosol. D-fructose 6-phosphate phosphatase, encoded by ybiV.
- D-Mannitol 1-phosphate + Nicotinamide adenine dinucleotide <=> D-Fructose 6-phosphate + H+ + Nicotinamide adenine dinucleotide - reduced in the cytosol. mannitol-1-phosphate 5-dehydrogenase (EC 1.1.1.17), encoded by mtlD.
- D-Mannose 6-phosphate <=> D-Fructose 6-phosphate in the cytosol. mannose-6-phosphate isomerase (EC 5.3.1.8), encoded by manA.
- Nicotinamide adenine dinucleotide + D-Sorbitol 6-phosphate <=> D-Fructose 6-phosphate + H+ + Nicotinamide adenine dinucleotide - reduced in the cytosol. sorbitol-6-phosphate dehydrogenase (EC 1.1.1.140), encoded by srlD.
- H2O + alpha,alpha'-Trehalose 6-phosphate => Trehalose + Phosphate in the cytosol. trehalose-phosphatase (EC 3.1.3.12), encoded by otsB.
- Trehalose + H2O => 2 D-Glucose in the cytosol. alpha,alpha-trehalase (EC 3.2.1.28), encoded by treF.
- Acetoacetate + Acetyl-CoA => Acetate + Acetoacetyl-CoA in the cytosol. acetyl-CoA:acetoacetyl-CoA transferase (EC 2.8.3.8, 2.8.3.9), encoded by atoA and atoD.
- N-acetylmuramate 6-phosphate + H2O => D-Lactate + N-Acetyl-D-glucosamine 6-phosphate in the cytosol. N-acetylmuramate 6-phosphate hydrolase (EC 4.2.1.126), no gene assigned.
- H2O + N-Acetyl-D-glucosamine 6-phosphate => D-Glucosamine 6-phosphate + Acetate in the cytosol. N-acetylglucosamine-6-phosphate deacetylase (EC 3.5.1.25), encoded by nagA.
- H2O + D-Glucosamine 6-phosphate => D-Fructose 6-phosphate + Ammonium in the cytosol. glucosamine-6-phosphate deaminase (EC 3.5.99.6), encoded by nagB.
- N-Acetyl-D-mannosamine 6-phosphate <=> N-Acetyl-D-glucosamine 6-phosphate in the cytosol. N-acetylmannosamine 6-phosphate epimerase (EC 5.1.3.9), encoded by nanE.
- N-Acetylneuraminate => Pyruvate + N-Acetyl-D-mannosamine in the cytosol. N-Acetylneuraminate lyase (EC 4.1.3.3), encoded by nanA.
- ATP + N-Acetyl-D-mannosamine => H+ + ADP + N-Acetyl-D-mannosamine 6-phosphate in the cytosol. N-acetyl-D-mannosamine kinase (EC 2.7.1.60), encoded by nanK.
- H2O + Adenosine => Adenine + D-Ribose in the cytosol. adenosine hydrolase (EC 3.2.2.1, 3.2.2.7, 3.2.2.8), encoded by rihC.
- ATP + D-Ribose => alpha-D-Ribose 5-phosphate + H+ + ADP in the cytosol. ribokinase (EC 2.7.1.15), encoded by rbsK.
- alpha-D-Ribose 1-phosphate <=> alpha-D-Ribose 5-phosphate in the cytosol. phosphopentomutase (EC 5.4.2, 5.4.2.2, 5.4.2.7), encoded by (yhfW) or (deoB).
- H2O + alpha-D-Ribose 5-phosphate => Phosphate + D-Ribose in the cytosol. ribose 5-phosphate phosphatase, encoded by ybiV.
- D-Glyceraldehyde + Nicotinamide adenine dinucleotide - reduced + H+ <=> Nicotinamide adenine dinucleotide + Glycerol in the cytosol. alcohol dehydrogenase (glycerol) (EC 1.1.1.21, 1.1.1.72), encoded by frmA.
- Glycerol + Nicotinamide adenine dinucleotide => H+ + Nicotinamide adenine dinucleotide - reduced + Dihydroxyacetone in the cytosol. Glycerol dehydrogenase (EC 1.1.1.6), encoded by gldA.
- Phosphoenolpyruvate + Dihydroxyacetone => Pyruvate + Dihydroxyacetone phosphate in the cytosol. Dihydroxyacetone phosphotransferase (EC 2.7.1.121), encoded by (ptsH) and (dhaK) and (dhaL) and (ptsI) and (dhaM).
- ATP + Glycerol => ADP + Glycerol 3-phosphate + H+ in the cytosol. glycerol kinase (EC 2.7.1.30), encoded by glpK.
- H2O + Glycerol 3-phosphate => Glycerol + Phosphate in the cytosol. glycerol-3-phosphatase (EC 3.1.3.2, 3.1.3.21), encoded by ybiV.
- H2O + Nicotinamide adenine dinucleotide + Phenylacetaldehyde => Phenylacetic acid + 2 H+ + Nicotinamide adenine dinucleotide - reduced in the cytosol. aldehyde dehydrogenase (phenylacetaldehyde, NAD), encoded by feaB.
- H2O + Nicotinamide adenine dinucleotide phosphate + Propanal => Nicotinamide adenine dinucleotide phosphate - reduced + Propionate (n-C3:0) + 2 H+ in the cytosol. aldehyde dehydrogenase (propanal, NADP), encoded by aldB.
- H2O + Butanal + Nicotinamide adenine dinucleotide => 2 H+ + Butyrate (n-C4:0) + Nicotinamide adenine dinucleotide - reduced in the cytosol. aldehyde dehydrogenase (butanal, NAD), no gene assigned.
- Acetyl-CoA + Butyrate (n-C4:0) => Butanoyl-CoA + Acetate in the cytosol. Acetyl-CoA:butyrate-CoA transferase (EC 2.8.3.8), encoded by atoA and atoD.
- ATP + D-Allose => ADP + D-Allose 6-phosphate + H+ in the cytosol. Allose kinase (EC 2.7.1.55), encoded by alsK.
- D-Allose 6-phosphate <=> Allulose 6-phosphate in the cytosol. Allose 6-phosphate isomerase (EC 5.3.1.6), encoded by rpiB.
- 2 H2O + 2 H+ + Allantoate => CO2 + (-)-Ureidoglycolate + 2 Ammonium in the cytosol. allantoate amidohydrolase (EC 3.5.3.9), encoded by allC.
- Nicotinamide adenine dinucleotide + (-)-Ureidoglycolate => Oxalureate + Nicotinamide adenine dinucleotide - reduced + H+ in the cytosol. ureidoglycolate dehydrogenase (EC 1.1.1.154, 1.1.1.350), encoded by allD.
- D-Altronate => 2-Dehydro-3-deoxy-D-gluconate + H2O in the cytosol. altronate hydrolase (EC 4.2.1.7), encoded by uxaA.
- 2-Dehydro-3-deoxy-D-gluconate + ATP => 2-Dehydro-3-deoxy-D-gluconate 6-phosphate + ADP + H+ in the cytosol. _2-dehydro-3-deoxygluconokinase (EC 2.7.1.178, 2.7.1.45), encoded by kdgK.
- L-ascorbate-6-phosphate + H2O => 3-keto-L-gulonate-6-phosphate + H+ in the cytosol. L-ascorbate 6-phosphate lactonase (EC 3.1.1, 3.1.1.-), encoded by ulaG.
- 3-keto-L-gulonate-6-phosphate + H+ => L-Xylulose 5-phosphate + CO2 in the cytosol. _3-keto-L-gulonate 6-phosphate decarboxylase (EC 4.1.1.85), encoded by (ulaD) or (sgbH).
- L-Xylulose 5-phosphate => L-Ribulose 5-phosphate in the cytosol. L-xylulose 5-phosphate 3-epimerase (EC 5.-.-.-, 5.1.3.22), encoded by ulaE.
- L-Ribulose 5-phosphate <=> D-Xylulose 5-phosphate in the cytosol. L-ribulose-phosphate 4-epimerase (EC 5.1.3.4), encoded by (ulaF) or (araD) or (sgbE).
- trans-Cinnamate + Nicotinamide adenine dinucleotide - reduced + O2 + H+ => Nicotinamide adenine dinucleotide + cis-3-(3-carboxyethenyl)-3,5-cyclohexadiene-1,2-diol in the cytosol. Cinnamate dioxygenase (EC 1.14.12.19), encoded by hcaD and hcaF and hcaE and hcaC.
- cis-3-(3-carboxyethenyl)-3,5-cyclohexadiene-1,2-diol + Nicotinamide adenine dinucleotide => 2,3-dihydroxicinnamic acid + Nicotinamide adenine dinucleotide - reduced + H+ in the cytosol. _2,3-dihydroxycinnamate dehydrogenase (EC 1.3.1.87), encoded by hcaB.
- Cytidine + H2O => D-Ribose + Cytosine in the cytosol. Cytidine hydrolase (EC 3.2.2.3, 3.2.2.8), encoded by (rihB) or (rihC) or (rihA).
- H2O + 2,3-diaminopropionate => Pyruvate + 2 Ammonium in the cytosol. _2,3-diaminopropionate amonnia lyase (EC 4.3.1.15), encoded by ygeX.
- Nicotinamide adenine dinucleotide phosphate - reduced + 2,5-diketo-D-gluconate + H+ => 2-Dehydro-L-gulonate + Nicotinamide adenine dinucleotide phosphate in the cytosol. _2,5-diketo-D-gluconate reductase, encoded by (dkgA) or (dkgB).
- 2-Dehydro-L-gulonate + H+ + Nicotinamide adenine dinucleotide - reduced => Nicotinamide adenine dinucleotide + L-Idonate in the cytosol. _2-dehydro-L-gulonate reductase (NADH), encoded by ghrB.
- H+ + Nicotinamide adenine dinucleotide - reduced + 5-Dehydro-D-gluconate <=> Nicotinamide adenine dinucleotide + L-Idonate in the cytosol. L-idonate 5-dehydrogenase (EC 1.1.1.264, 1.1.1.366), encoded by idnD.
- 2-Dehydro-L-gulonate + Nicotinamide adenine dinucleotide phosphate - reduced + H+ => Nicotinamide adenine dinucleotide phosphate + L-Idonate in the cytosol. _2-dehydro-L-gulonate reductase (NADPH), encoded by ghrB.
- 2,5-diketo-D-gluconate + H+ + Nicotinamide adenine dinucleotide - reduced => Nicotinamide adenine dinucleotide + 5-Dehydro-D-gluconate in the cytosol. _2,5-diketo-D-gluconate reductase (NADH), encoded by ghrB.
- Nicotinamide adenine dinucleotide phosphate - reduced + H+ + 5-Dehydro-D-gluconate => Nicotinamide adenine dinucleotide phosphate + L-Idonate in the cytosol. L-indonate 5-dehydrogenase (NADP) (EC 1.1.1.264), encoded by idnD.
- Nicotinamide adenine dinucleotide phosphate - reduced + 2,5-diketo-D-gluconate + H+ => Nicotinamide adenine dinucleotide phosphate + 5-Dehydro-D-gluconate in the cytosol. _2,5-diketo-D-gluconate reductase (NADPH) (EC 1.1.1, 1.1.1.215), encoded by ghrB.
- H+ + 2,3-Dioxo-L-gulonate + Nicotinamide adenine dinucleotide - reduced => Nicotinamide adenine dinucleotide + 3-Dehydro-L-gulonate in the cytosol. _2,3 dioxo-L-gulonate reductase (EC 1.1.1.130), encoded by yiaK.
- 3-Dehydro-L-gulonate + ATP => 3-keto-L-gulonate-6-phosphate + H+ + ADP in the cytosol. _3-keto-L-gulonate kinase (EC 2.7.1.53), encoded by lyxK.
- L-Fucose <=> L-fuculose in the cytosol. L-fucose isomerase (EC 5.3.1.3), encoded by fucI.
- L-fuculose + ATP => ADP + H+ + L-Fuculose 1-phosphate in the cytosol. L-fuculokinase (EC 2.7.1.51), encoded by fucK.
- Sucrose 6-phosphate + H2O => D-Fructose + D-Glucose 6-phosphate in the cytosol. beta-fructofuranosidase (EC 3.2.1.26), no gene assigned.
- ATP + D-Fructose 1-phosphate => ADP + D-Fructose 1,6-bisphosphate + H+ in the cytosol. fructose-1-phosphate kinase (EC 2.7.1.56), encoded by fruK.
- psicoselysine <=> fructoselysine in the cytosol. fructoselysine 3-epimerase, encoded by frlC.
- fructoselysine + ATP => ADP + H+ + fructoselysine Phosphate in the cytosol. Fructoselysine Kinase, encoded by frlD.
- Glycerol 2-phosphate + H2O => Glycerol + Phosphate in the periplasm. glycerol 2-phosphate phosphatase (periplasmic) (EC 3.1.3.19), encoded by aphA.
- D-Galactarate => H2O + 5-Dehydro-4-deoxy-D-glucarate in the cytosol. galactarate dehydratase (EC 4.2.1.42), encoded by garD.
- 5-Dehydro-4-deoxy-D-glucarate => 2-Hydroxy-3-oxopropanoate + Pyruvate in the cytosol. _5-dehydro-4-deoxyglucarate aldolase (EC 4.1.2.20), encoded by garL.
- Hydroxypyruvate <=> 2-Hydroxy-3-oxopropanoate in the cytosol. hydroxypyruvate isomerase (EC 5.3.1.22), encoded by hyi.
- 2-Hydroxy-3-oxopropanoate + Nicotinamide adenine dinucleotide - reduced + H+ <=> Nicotinamide adenine dinucleotide + (R)-Glycerate in the cytosol. tartronate semialdehyde reductase (EC 1.1.1, 1.1.1.60), encoded by (glxR) or (garR).
- Nicotinamide adenine dinucleotide + L-Galactonate => D-Tagaturonate + H+ + Nicotinamide adenine dinucleotide - reduced in the cytosol. L-galactonate oxidoreductase (EC 1.1.1.), encoded by lgoD.
- D-Galacturonate <=> D-Tagaturonate in the cytosol. glucuronate isomerase (D-galacturonate) (EC 5.3.1.12), encoded by uxaC.
- D-Altronate + Nicotinamide adenine dinucleotide <=> D-Tagaturonate + H+ + Nicotinamide adenine dinucleotide - reduced in the cytosol. tagaturonate reductase (EC 1.1.1.58), encoded by uxaB.
- D-Galactonate => 2-Dehydro-3-deoxy-D-galactonate + H2O in the cytosol. galactonate dehydratase (EC 4.2.1.140, 4.2.1.6), encoded by dgoD.
- 2-Dehydro-3-deoxy-D-galactonate + ATP => 2-Dehydro-3-deoxy-D-galactonate 6-phosphate + H+ + ADP in the cytosol. _2-dehydro-3-deoxygalactonokinase (EC 2.7.1.178, 2.7.1.58), encoded by dgoK.
- beta D-Galactose => D-Galactose in the periplasm. aldose-1-epimerase (EC 5.1.3.3), encoded by galM.
- H2O + Melibiose => D-Galactose + D-Glucose in the cytosol. a-galactosidase (melibiose) (EC 3.2.1.22), encoded by melA.
- ATP + D-Galactose <=> H+ + ADP + alpha-D-Galactose 1-phosphate in the cytosol. galactokinase (EC 2.7.1.6), encoded by (galK) or (wcaK).
- UDPglucose + alpha-D-Galactose 1-phosphate <=> D-Glucose 1-phosphate + UDPgalactose in the cytosol. UDPglucose--hexose-1-phosphate uridylyltransferase (EC 2.7.7.12), encoded by galT.
- Phosphate + Maltopentaose <=> Maltotetraose + D-Glucose 1-phosphate in the cytosol. Maltodextrin phosphorylase (maltopentaose) (EC 2.4.1.1), encoded by malP.
- Maltohexaose + Phosphate <=> Maltopentaose + D-Glucose 1-phosphate in the cytosol. Maltodextrin phosphorylase (maltohexaose) (EC 2.4.1.1), encoded by malP.
- Maltoheptaose + Phosphate <=> Maltohexaose + D-Glucose 1-phosphate in the cytosol. Maltodextrin phosphorylase (maltoheptaose) (EC 2.4.1.1), encoded by malP.
- Maltose + Maltohexaose => Maltoheptaose + D-Glucose in the cytosol. Amylomaltase (maltohexaose) (EC 2.4.1.25), encoded by malQ.
- H2O + Maltoheptaose => Maltohexaose + D-Glucose in the cytosol. Maltodextrin glucosidase (maltoheptaose) (EC 3.2.1.20), encoded by malZ.
- H2O + Maltohexaose => Maltopentaose + D-Glucose in the cytosol. Maltodextrin glucosidase (maltohexaose) (EC 3.2.1.20), encoded by malZ.
- Maltopentaose + Maltose => Maltohexaose + D-Glucose in the cytosol. Amylomaltase (maltopentaose) (EC 2.4.1.25), encoded by malQ.
- H2O + Maltopentaose => D-Glucose + Maltotetraose in the cytosol. Maltodextrin glucosidase (maltopentaose) (EC 3.2.1.20, 3.2.1.74), encoded by malZ.
- Maltotetraose + Maltose => D-Glucose + Maltopentaose in the cytosol. Amylomaltase (maltotetraose) (EC 2.4.1.25), encoded by malQ.
- H2O + Maltotetraose => D-Glucose + Maltotriose in the cytosol. Maltodextrin glucosidase (maltotetraose), encoded by malZ.
- Maltotriose + Maltose => Maltotetraose + D-Glucose in the cytosol. Amylomaltase (maltotriose) (EC 2.4.1.25), encoded by malQ.
- Maltotriose + H2O => D-Glucose + Maltose in the cytosol. Maltodextrin glucosidase (maltotriose) (EC 3.2.1.20), encoded by malZ.
- Acetyl-CoA + Maltose <=> Coenzyme A + Acetyl-maltose in the cytosol. maltose O-acetyltransferase (EC 2.3.1.79), encoded by maa.
- UDPglucose <=> UDPgalactose in the cytosol. UDPglucose 4-epimerase (EC 5.1.3.2), encoded by galE.
- D-Glucarate => 5-Dehydro-4-deoxy-D-glucarate + H2O in the cytosol. glucarate dehydratase (EC 4.2.1.40), encoded by (gudD) or (gudX).
- Nicotinamide adenine dinucleotide + Galactitol 1-phosphate => D-Tagatose 6-phosphate + H+ + Nicotinamide adenine dinucleotide - reduced in the cytosol. Galactitol-1-phosphate dehydrogenase (EC 1.1.1.251, 1.1.1.), encoded by gatD. Closed in the default model.
- D-Tagatose 6-phosphate + ATP => ADP + D-Tagatose 1,6-biphosphate + H+ in the cytosol. Phosphofructokinase (EC 2.7.1.11, 2.7.1.144, 2.7.1.56), encoded by pfkA.
- D-Glucuronate <=> D-Fructuronate in the cytosol. glucuronate isomerase (D-glucuronate) (EC 5.3.1.12), encoded by uxaC.
- Nicotinamide adenine dinucleotide + D-Mannonate <=> D-Fructuronate + H+ + Nicotinamide adenine dinucleotide - reduced in the cytosol. Mannonate oxidoreductase (EC 1.1.1.57), encoded by uxuB.
- H+ + Nicotinamide adenine dinucleotide - reduced + Hydroxypyruvate => (R)-Glycerate + Nicotinamide adenine dinucleotide in the cytosol. Hydroxypyruvate reductase (NADH) (EC 1.1.1.26, 1.1.1.29, 1.1.1.81), encoded by (ghrA) or (ghrB).
- Nicotinamide adenine dinucleotide phosphate - reduced + H+ + Hydroxypyruvate => Nicotinamide adenine dinucleotide phosphate + (R)-Glycerate in the cytosol. Hydroxypyruvate reductase (NADPH) (EC 1.1.1, 1.1.1.79, 1.1.1.81), encoded by (ghrB) or (ghrA).
- Hexanoate (n-C6:0) + Acetyl-CoA => Hexanoyl-CoA (n-C6:0CoA) + Acetate in the cytosol. Acetyl-CoA:hexanoate-CoA transferase (EC 2.8.3.8), encoded by atoA and atoD.
- Lactose + H2O => D-Galactose + D-Glucose in the cytosol. b-galactosidase (EC 3.2.1.108, 3.2.1.23), encoded by lacZ.
- Lactose + H2O => D-Galactose + D-Glucose in the periplasm. b-galactosidase (EC 3.2.1.108, 3.2.1.23), encoded by bglX.
- L-Lyxose => L-Xylulose in the cytosol. Lyxose isomerase (EC 5.3.1.-), encoded by rhaA.
- L-Xylulose + ATP => L-Xylulose 5-phosphate + ADP + H+ in the cytosol. L-xylulokinase (EC 2.7.1.53), encoded by (araB) or (lyxK).
- D-Malate + Nicotinamide adenine dinucleotide => Pyruvate + Nicotinamide adenine dinucleotide - reduced + CO2 in the cytosol. malate decarboxylating oxidoreductase (decarboxylating) (EC 1.1.1.83), encoded by dmlA.
- 2(alpha-D-Mannosyl-6-phosphate)-D-glycerate + H2O => (R)-Glycerate + D-Mannose 6-phosphate in the cytosol. _2-O-alpha-mannosyl-6-phosphate-D-glycerate hydrolase (EC 3.2.1.170), encoded by mngB.
- H2O + D-Mannose 6-phosphate => Phosphate + D-Mannose in the cytosol. mannose 6-phosphate phosphatase, encoded by ybiV.
- D-Mannose + ATP => ADP + D-Mannose 6-phosphate + H+ in the cytosol. hexokinase (D-mannose:ATP) (EC 2.7.1.1, 2.7.1.7), no gene assigned.
- D-Mannose 1-phosphate <=> D-Mannose 6-phosphate in the cytosol. phosphomannomutase (EC 5.4.2.8), encoded by cpsG.
- D-Mannonate => 2-Dehydro-3-deoxy-D-gluconate + H2O in the cytosol. D-mannonate hydrolyase (EC 4.2.1.8), encoded by uxuA.
- 2-Oxobutanoate + Coenzyme A => Propanoyl-CoA + Formate in the cytosol. _2-Oxobutanoate formate lyase (EC 2.3.1, 2.3.1.54), encoded by (grcA) and (pflA and pflB) or (pflA and tdcE) or (pflA and pflB).
- H2O + 2-Phosphoglycolate => Glycolate + Phosphate in the cytosol. Phosphoglycolate phosphatase (EC 3.1.3.18), encoded by gph.
- Ubiquinone-8 + Glycolate => Ubiquinol-8 + Glyoxylate in the cytosol. Glycolate oxidase, encoded by glcF and glcD and glcE.
- Glycolate + Menaquinone 8 => Glyoxylate + Menaquinol 8 in the cytosol. Glycolate oxidase, encoded by glcF and glcD and glcE.
- Glycolate + 2-Demethylmenaquinone 8 => 2-Demethylmenaquinol 8 + Glyoxylate in the cytosol. Glycolate oxidase, encoded by glcF and glcD and glcE.
- myo-Inositol hexakisphosphate + 6 H2O => myo-Inositol + 6 Phosphate in the periplasm. Phytase (periplasm), encoded by appA.
- 2-Deoxy-D-ribose 1-phosphate <=> 2-Deoxy-D-ribose 5-phosphate in the cytosol. phosphopentomutase 2 (deoxyribose) (EC 5.4.2.7), encoded by deoB.
- 2-Deoxy-D-ribose 5-phosphate => Acetaldehyde + Glyceraldehyde 3-phosphate in the cytosol. deoxyribose-phosphate aldolase (EC 4.1.2.4), encoded by deoC.
- O2 + Phenylpropanoate + H+ + Nicotinamide adenine dinucleotide - reduced => cis-3-(3-carboxyethyl)-3,5-cyclohexadiene-1,2-diol + Nicotinamide adenine dinucleotide in the cytosol. Phenylpropanoate Dioxygenase (EC 1.14.12.19), encoded by hcaD and hcaF and hcaE and hcaC.
- cis-3-(3-carboxyethyl)-3,5-cyclohexadiene-1,2-diol + Nicotinamide adenine dinucleotide => H+ + Nicotinamide adenine dinucleotide - reduced + 3-(2,3-Dihydroxyphenyl)propanoate in the cytosol. _2,3-dihydroxyphenylpropionate dehydrogenase (EC 1.3.1.87), encoded by hcaB.
- alpha-D-Ribose 1-phosphate + ATP => ADP + H+ + D-Ribose 1,5-bisphosphate in the cytosol. ribose 1-phosphokinase, no gene assigned.
- D-Ribose 1,5-bisphosphate + ATP => ADP + 5-Phospho-alpha-D-ribose 1-diphosphate in the cytosol. ribose-1,5-bisphosphokinase (EC 2.7.4.23), encoded by phnN.
- alpha-D-Ribose 5-phosphate + H2O => D-Ribose + Phosphate in the periplasm. ribose 5-phosphate phosphatase, encoded by aphA.
- L-Ribulose + ATP => ADP + H+ + L-Ribulose 5-phosphate in the cytosol. L-ribulokinase (L-ribulose) (EC 2.7.1.16), encoded by araB.
- L-Rhamnose <=> L-Rhamnulose in the cytosol. L-rhamnose isomerase (EC 5.3.1.14), encoded by rhaA.
- L-Rhamnulose + ATP => L-Rhamnulose 1-phosphate + H+ + ADP in the cytosol. rhamnulokinase (EC 2.7.1.5), encoded by rhaB.
- L-tartrate => H2O + Oxaloacetate in the cytosol. L(+)-tartrate dehydratase (EC 4.2.1.32), encoded by ttdB and ttdA.
- Taurine + O2 + 2-Oxoglutarate => Sulfite + Succinate + H+ + CO2 + Aminoacetaldehyde in the cytosol. Taurine dioxygenase (EC 1.14.11.17), encoded by tauD.
- Trehalose + H2O => 2 D-Glucose in the periplasm. alpha,alpha-trehalase (periplasm) (EC 3.2.1.28), encoded by treA.
- H2O + UDP-N-acetyl-D-galactosamine => UMP + 2 H+ + N-Acetyl-D-galactosamine 1-phosphate in the periplasm. UDP-N-acetyl-D-galactosamine pyrophosphohydrolase (periplasm) (EC 3.6.1.45), encoded by ushA.
- N-Acetyl-D-galactosamine 1-phosphate + H2O => N-Acetyl-D-galactosamine + Phosphate in the periplasm. N-acetyl-D-galactosamine 1-phosphatase (periplasm) (EC 3.1.3.10), no gene assigned.
- H2O + UDP-N-acetyl-D-glucosamine => UMP + N-Acetyl-D-glucosamine 1-phosphate + 2 H+ in the periplasm. UDP-N-acetyl-D-glucosamine pyrophosphohydrolase (periplasm) (EC 3.6.1.45), encoded by ushA.
- H2O + N-Acetyl-D-glucosamine 1-phosphate => Phosphate + N-Acetyl-D-glucosamine in the periplasm. N-acetyl-D-glucosamine 1-phosphatase (periplasm) (EC 3.1.3.10), no gene assigned.
- UDPgalactose + H2O => UMP + alpha-D-Galactose 1-phosphate + 2 H+ in the periplasm. UDPgalactose pyrophosphohydrolase (EC 3.6.1.45), encoded by ushA.
- H2O + alpha-D-Galactose 1-phosphate => Phosphate + D-Galactose in the periplasm. D-galactose 1-phosphatase (EC 3.1.3.94), encoded by agp.
- UDPglucose + H2O => UMP + D-Glucose 1-phosphate + 2 H+ in the periplasm. UDPglucose pyrophosphohydrolase (EC 3.6.1.45, 3.6.1.8, 3.6.1.9), encoded by ushA.
- UDP-D-glucuronate + H2O => UMP + 2 H+ + D-Glucuronate 1-phosphate in the periplasm. UDP-D-glucuronate pyrophosphohydrolase (periplasm), encoded by ushA.
- H2O + D-Glucuronate 1-phosphate => D-Glucuronate + Phosphate in the periplasm. Glucuronate 1-phosphate phosphatase (periplasm), no gene assigned.
- H2O + Uridine => Uracil + D-Ribose in the cytosol. Uridine hydrolase (EC 3.2.2.3), encoded by (rihB) or (rihC) or (rihA).
- D-Xylose <=> D-Xylulose in the cytosol. xylose isomerase (EC 5.3.1.5), encoded by xylA.
- D-Xylulose + ATP => ADP + D-Xylulose 5-phosphate + H+ in the cytosol. xylulokinase (EC 2.7.1.17), encoded by (xylB) or (araB).
- H2O + Nicotinamide adenine dinucleotide phosphate + gamma-glutamyl-gamma-butyraldehyde <=> gamma-glutamyl-gamma aminobutyric acid + 2 H+ + Nicotinamide adenine dinucleotide phosphate - reduced in the cytosol. gamma-glutamyl-gamma aminobutyric acid dehydrogenase (EC 1.2.1.-), encoded by puuC.
- gamma-glutamyl-gamma aminobutyric acid + H2O => 4-Aminobutanoate + L-Glutamate in the cytosol. gamma-glutamyl-gamma-aminobutyric acid hydrolase (EC 3.5.1.94), encoded by puuD.
- ATP + Putrescine + L-Glutamate => gamma-glutamyl-putrescine + ADP + Phosphate + H+ in the cytosol. gamma glutamyl putrescine synthase (EC 6.3.1.11), encoded by puuA.
- H2O + gamma-glutamyl-putrescine + O2 => Hydrogen peroxide + gamma-glutamyl-gamma-butyraldehyde + Ammonium in the cytosol. gamma glutamyl putrescine oxidase, encoded by puuB.

Genes: ghrB, mhpA, lyxK, idnO, kdsD, gutQ, malS, bglA, atoA, atoD, prpE, nanA, rihC, nagA, frmA, feaB, puuC, aldB, alsK, rpiB, allC, alsE, uxaA, malQ, nanE, nanK, ulaG, hcaD, hcaF, hcaE, hcaC, rihB, rihA, ygeX, dgoK, kdgK, dgoA, ptsH, dhaK, dhaL, ptsI, dhaM, hcaB, mhpB, dkgA, dkgB, yiaK, deoC, ybiV, fucI, fucK, ygbL, fucA, fruK, frlB, frlC, frlD, aphA, gpsA, nagB, agp, garD, lgoD, dgoD, galK, wcaK, galM, melA, puuD, puuB, puuA, maa, garL, gudD, gudX, gatD, gldA, glcF, glcD, glcE, glpK, gntK, idnK, uxaC, mak, mhpC, mhpE, hyi, ghrA, idnD, ulaD, sgbH, lacZ, bglX, aldA, fucO, rhaA, mtlD, dmlA, manA, uxuB, mngB, prpD, prpB, prpC, acnB, malZ, malP, scpB, scpA, uxuA, grcA, pflA, pflB, tdcE, mhpD, pfkA, gph, pgm, yqaB, appA, cpsG, tdcD, scpC, yhfW, deoB, pta, phnN, rbsK, araB, ulaF, araD, sgbE, rhaB, rhaD, srlD, uxaB, ttdB, ttdA, tauD, kbaY, kbaZ, gatY, gatZ, treC, otsB, otsA, treF, treA, glxR, garR, ushA, galE, galT, allD, ulaE, xylA, xylB